Ribosome - Leclercia sp. W6
KEGG pathway ley03010
Organism: Leclercia sp. W6 (Prokaryotes > Bacteria > Enterobacteria > Leclercia)
Derived from the reference map by orthology, which does not show that the pathway is active here.
Class: Genetic Information Processing > Translation

## Genes
DVA43_00190: 16S ribosomal RNA [K01977]
DVA43_13485: 16S ribosomal RNA [K01977]
DVA43_15930: 16S ribosomal RNA [K01977]
DVA43_16480: 16S ribosomal RNA [K01977]
DVA43_18125: 16S ribosomal RNA [K01977]
DVA43_18670: 16S ribosomal RNA [K01977]
DVA43_19110: 16S ribosomal RNA [K01977]
DVA43_20285: 16S ribosomal RNA [K01977]
DVA43_00200: 23S ribosomal RNA [K01980]
DVA43_13470: 23S ribosomal RNA [K01980]
DVA43_15920: 23S ribosomal RNA [K01980]
DVA43_16475: 23S ribosomal RNA [K01980]
DVA43_18140: 23S ribosomal RNA [K01980]
DVA43_18680: 23S ribosomal RNA [K01980]
DVA43_19120: 23S ribosomal RNA [K01980]
DVA43_20300: 23S ribosomal RNA [K01980]
rrf (DVA43_00205): 5S ribosomal RNA [K01985]
rrf (DVA43_13465): 5S ribosomal RNA [K01985]
rrf (DVA43_15915): 5S ribosomal RNA [K01985]
rrf (DVA43_16470): 5S ribosomal RNA [K01985]
rrf (DVA43_18145): 5S ribosomal RNA [K01985]
rrf (DVA43_18685): 5S ribosomal RNA [K01985]
rrf (DVA43_19125): 5S ribosomal RNA [K01985]
rrf (DVA43_20305): 5S ribosomal RNA [K01985]
rrf (DVA43_20315): 5S ribosomal RNA [K01985]
DVA43_10090: 30S ribosomal protein S1 [K02945]
rpsB (DVA43_13650): 30S ribosomal protein S2 [K02967]
DVA43_20105: 30S ribosomal protein S3 [K02982]
DVA43_20195: 30S ribosomal protein S4 [K02986]
rpsE (DVA43_20160): 30S ribosomal protein S5 [K02988]
DVA43_15580: 30S ribosomal protein S6 [K02990]
DVA43_20040: 30S ribosomal protein S7 [K02992]
DVA43_20145: 30S ribosomal protein S8 [K02994]
DVA43_20555: 30S ribosomal protein S9 [K02996]
DVA43_20070: 30S ribosomal protein S10 [K02946]
DVA43_20190: 30S ribosomal protein S11 [K02948]
DVA43_20035: 30S ribosomal protein S12 [K02950]
DVA43_20185: 30S ribosomal protein S13 [K02952]
DVA43_20140: 30S ribosomal protein S14 [K02954]
DVA43_20870: 30S ribosomal protein S15 [K02956]
DVA43_24325: 30S ribosomal protein S16 [K02959]
DVA43_20120: 30S ribosomal protein S17 [K02961]
rpsR (DVA43_15570): 30S ribosomal protein S18 [K02963]
DVA43_20095: 30S ribosomal protein S19 [K02965]
DVA43_14330: 30S ribosomal protein S20 [K02968]
DVA43_21890: 30S ribosomal protein S21 [K02970]
DVA43_16600: 50S ribosomal protein L1 [K02863]
DVA43_20090: 50S ribosomal protein L2 [K02886]
DVA43_20075: 50S ribosomal protein L3 [K02906]
DVA43_20080: 50S ribosomal protein L4 [K02926]
DVA43_20135: 50S ribosomal protein L5 [K02931]
DVA43_20150: 50S ribosomal protein L6 [K02933]
DVA43_15565: 50S ribosomal protein L9 [K02939]
DVA43_16590: 50S ribosomal protein L10 [K02864]
rplK (DVA43_16605): 50S ribosomal protein L11 [K02867]
DVA43_16585: 50S ribosomal protein L7/L12 [K02935]
DVA43_20550: 50S ribosomal protein L13 [K02871]
DVA43_20125: 50S ribosomal protein L14 [K02874]
DVA43_20170: 50S ribosomal protein L15 [K02876]
DVA43_20110: 50S ribosomal protein L16 [K02878]
rplQ (DVA43_20205): 50S ribosomal protein L17 [K02879]
DVA43_20155: 50S ribosomal protein L18 [K02881]
rplS (DVA43_24340): 50S ribosomal protein L19 [K02884]
DVA43_08200: 50S ribosomal protein L20 [K02887]
rplU (DVA43_20760): 50S ribosomal protein L21 [K02888]
rplV (DVA43_20100): 50S ribosomal protein L22 [K02890]
DVA43_20085: 50S ribosomal protein L23 [K02892]
DVA43_20130: 50S ribosomal protein L24 [K02895]
DVA43_02030: 50S ribosomal protein L25 [K02897]
rpmA (DVA43_20765): 50S ribosomal protein L27 [K02899]
DVA43_17085: 50S ribosomal protein L28 [K02902]
DVA43_20115: 50S ribosomal protein L29 [K02904]
DVA43_20165: 50S ribosomal protein L30 [K02907]
rpmE (DVA43_18555): 50S ribosomal protein L31 [K02909]
DVA43_09100: 50S ribosomal protein L32 [K02911]
rpmG (DVA43_17080): 50S ribosomal protein L33 [K02913]
DVA43_17880: 50S ribosomal protein L34 [K02914]
DVA43_08205: 50S ribosomal protein L35 [K02916]
DVA43_12555: 50S ribosomal protein L36 [K02919]
DVA43_20180: 50S ribosomal protein L36 [K02919]
